Path2Models BMID000000140218: Tyrosine metabolism
Organism: Pseudomonas stutzeri (strain ATCC 17588 / DSM 5190 / CCUG 11256 / JCM 5965 / LMG 11199 / NCIMB 11358 / Stanier 221)
14 reactions and 12 genes.
The model assigns no subsystems; reactions are grouped by the KEGG pathway of their KEGG reaction, so a group may be only a fragment of its pathway. Arrows are two-way because the pipeline did not curate directions.

1. 3,4-dihydroxyphenylethyleneglycol:NAD+ oxidoreductase, EC 1.1.1.1
   3,4-dihydroxyphenylethyleneglycol + NAD(+) <-> H(+) + NADH(2-) + 3,4-dihydroxymandelaldehyde  (intracellular)
   Genes: PSTAB_0773 or PSTAB_1467 or PSTAB_4136
   KEGG R04880

2. 4-[(1R)-2-Amino-1-hydroxyethyl]-1,2-benzenediol:oxygen oxidoreductase(deaminating)(flavin-containing), EC 1.4.3.4
   H(+) + H2O + dioxygen + noradrenaline <-> H(+) + NH4(+) + 3,4-dihydroxymandelaldehyde + hydrogen peroxide  (intracellular)
   Genes: PSTAB_1518
   KEGG R02532

3. 4-[(1R)-1-Hydroxy-2-(methylamino)ethyl]-1,2-benzenediol:oxygen oxidoreductase(deaminating)(flavin-containing), EC 1.4.3.4
   H2O + R-adrenaline + dioxygen <-> 3,4-dihydroxymandelaldehyde + hydrogen peroxide + methylammonium  (intracellular)
   Genes: PSTAB_1518
   KEGG R02919

4. L-Metanephrine:oxygen oxidoreductase (deaminating) (flavin-containing), EC 1.4.3.4
   H(+) + H2O + dioxygen + Metanephrine <-> H(+) + 3-methoxy-4-hydroxyphenylglycolaldehyde + hydrogen peroxide + methylammonium  (intracellular)
   Genes: PSTAB_1518
   KEGG R04894

5. L-Normetanephrine:oxygen oxidoreductase (deaminating) (copper-containing), EC 1.4.3.4
   H2O + dioxygen + L-Normetanephrine <-> NH4(+) + 3-methoxy-4-hydroxyphenylglycolaldehyde + hydrogen peroxide  (intracellular)
   Genes: PSTAB_1518
   KEGG R04893

6. 4-(2-Aminoethyl)-1,2-benzenediol:oxygen oxidoreductase(deaminating)(flavin-containing), EC 1.4.3.21, 1.4.3.4, 1.4.3.6, 1.4.9.2
   H2O + dopamine + dioxygen <-> 3,4-dihydroxyphenylacetaldehyde + NH4(+) + hydrogen peroxide  (intracellular)
   Genes: PSTAB_1518
   KEGG R04300

7. 3-Methoxytyramine:oxygen oxidoreductase (deaminating) (copper-containing), EC 1.4.3.4
   H2O + 3-methoxytyramine + dioxygen <-> NH4(+) + hydrogen peroxide + (4-hydroxy-3-methoxyphenyl)acetaldehyde  (intracellular)
   Genes: PSTAB_1518
   KEGG R04890

8. Tyramine:oxygen oxidoreductase(deaminating)(flavin-containing), EC 1.4.3.21, 1.4.3.22, 1.4.3.4, 1.4.3.6, 1.4.9.2
   H2O + dioxygen + tyramine <-> NH4(+) + hydrogen peroxide + (4-hydroxyphenyl)acetaldehyde  (intracellular)
   Genes: PSTAB_1518
   KEGG R02382

9. L-Tyrosine:oxygen oxidoreductase (deaminating), EC 1.4.3.2
   H(+) + H2O + dioxygen + L-tyrosine zwitterion <-> H(+) + NH4(+) + 3-(4-hydroxyphenyl)pyruvate + hydrogen peroxide  (intracellular)
   Genes: PSTAB_0950 or PSTAB_2220 or PSTAB_3038 or PSTAB_3536
   KEGG R00729

10. 4-Hydroxyphenylpyruvate:oxygen oxidoreductase (hydroxylating,decarboxylating), EC 1.13.11.27
   CO(2) + homogentisate <-> 3-(4-hydroxyphenyl)pyruvate + dioxygen  (intracellular)
   Genes: PSTAB_0263 or PSTAB_0761
   KEGG R02521

11. L-tyrosine:2-oxoglutarate aminotransferase, EC 2.6.1.1, 2.6.1.5, 2.6.1.57, 2.6.1.9
   2-oxoglutarate + L-tyrosine zwitterion <-> 3-(4-hydroxyphenyl)pyruvate + L-glutamate  (intracellular)
   Genes: PSTAB_0950 or PSTAB_2220 or PSTAB_3038 or PSTAB_3536
   KEGG R00734

12. L-tyrosine:pyruvate aminotransferase, EC 2.6.1.58
   pyruvate + L-tyrosine zwitterion <-> 3-(4-hydroxyphenyl)pyruvate + L-alanine zwitterion  (intracellular)
   Genes: PSTAB_0950 or PSTAB_2220 or PSTAB_3038 or PSTAB_3536
   KEGG R09254

13. Homogentisate:oxygen 1,2-oxidoreductase (decyclizing), EC 1.13.11.5
   H(+) + 4-maleylacetoacetate <-> homogentisate + dioxygen  (intracellular)
   Genes: PSTAB_0762
   KEGG R02519

14. 4-fumarylacetoacetate fumarylhydrolase, EC 3.7.1.2
   H2O + 4-fumarylacetoacetate(2-) <-> H(+) + acetoacetate + fumarate(2-)  (intracellular)
   Genes: PSTAB_0763
   KEGG R01364